Transport; Inner Membrane in an organism or community that the file does not name
Subsystem of m_model (jdtibochab/coralme-models), a genome-scale metabolic model of an organism or community that the file does not name. It holds 5 reactions and 4 genes.

reaction | equation | compartment | EC | gene rule | PMID
BUTSO3abcpp: Butanesulfonate transport via ABC system (periplasm) | H2O [cytosol] + Butanesulfonate [periplasm] + ATP [cytosol] → Butanesulfonate [cytosol] + H+ [cytosol] + ADP [cytosol] + Phosphate [cytosol] | several | - | B488_RS05590 and B488_RS05125 and B488_RS05250 | -
CRNDt2rpp: D-carnitine outward transport (H+ antiport) | D-Carnitine [periplasm] + H+ [periplasm] ⇌ H+ [cytosol] + D-Carnitine [cytosol] | several | - | B488_RS01480 | -
CRNt2rpp: L-carnitine outward transport (H+ antiport) | L-Carnitine [periplasm] + H+ [periplasm] ⇌ L-Carnitine [cytosol] + H+ [cytosol] | several | - | B488_RS01480 | -
CTBTt2rpp: Cronobetaine outward transport (H+ antiport) | Crotonobetaine [periplasm] + H+ [periplasm] ⇌ H+ [cytosol] + Crotonobetaine [cytosol] | several | - | B488_RS01480 | -
SULFACabcpp: Sulfoacetate transport via ABC system (periplasm) | H2O [cytosol] + Sulfoacetate [periplasm] + ATP [cytosol] → Sulfoacetate [cytosol] + H+ [cytosol] + ADP [cytosol] + Phosphate [cytosol] | several | - | B488_RS05590 | -